One subsystem of Automatically generated model for Zebrafish-Liver-wt - Zebrafish-Liver-wt (SimonLammmm/ad-pd-retinoid), a genome-scale metabolic model of an organism or community that the file does not name: 14 reactions.
The model file names no subsystems; reactions are grouped by the subsystem or pathway that their identifiers have in BiGG, VMH, KEGG or MetaCyc, so a group may be only a fragment of its pathway.

1. L-aspartate 1-carboxy-lyase (beta-alanine-forming) [plasma membrane], EC 4.1.1.15
   L-Aspartate -> CO2 + Beta-Alanine  (cytoplasm)

2. ATP:riboflavin 5'-phosphotransferase [cytosol], EC 2.7.1.26
   ATP + Riboflavin -> ADP + FMN  (cytoplasm)

3. 5,6,7,8-tetrahydrofolate:NADP+ oxidoreductase [cytosol], EC 1.5.1.3
   NADP+ + 5,6,7,8-Tetrahydrofolate <-> NADPH + H+ + 7,8-Dihydrofolate  (cytoplasm)

4. ATP:N-ribosylnicotinamide 5'-phosphotransferase [cytosol], EC 2.7.1.22
   ATP + N Ribosylnicotinamide C11H15N2O5 -> ADP + NMN  (cytoplasm)

5. isopentenyl-diphosphate D-isomerase [cytosol], EC 5.3.3.2
   Isopentenyl diphosphate <-> Dimethylallyl diphosphate  (cytoplasm)

6. Dimethylallyl-diphosphate:isopentenyl-diphosphate dimethylallyltranstransferase [cytosol], EC 2.5.1.1
   Isopentenyl diphosphate + Dimethylallyl diphosphate -> Diphosphate + Geranyl diphosphate  (cytoplasm)

7. Geranyl-diphosphate:isopentenyl-diphosphate geranyltrans-transferase [cytosol], EC 2.5.1.10
   Isopentenyl diphosphate [cytoplasm] + Geranyl diphosphate [cytoplasm] -> Diphosphate [cytoplasm] + Farnesyl diphosphate [membrane]

8. NAD nucleosidase [cytosol], EC 3.2.2.5, 3.2.2.6, 3.5.1.-
   H2O + NAD+ -> H+ + Nicotinamide + ADPribose  (cytoplasm)

9. pyridoxal-5'-phosphate phosphohydrolase [plasma membrane], EC 3.1.3.74
   H2O + Pyridoxal 5'-phosphate -> Phosphate + Pyridoxal  (cytoplasm)

10. ATP:pyridoxal 5'-phosphotransferase [cytosol], EC 2.7.1.35
   ATP + Pyridoxal -> ADP + Pyridoxal 5'-phosphate + H+  (cytoplasm)

11. ATP:pyridoxine 5'-phosphotransferase [cytosol], EC 2.7.1.35
   ATP + Pyridoxine -> ADP + Pyridoxine 5'-phosphate  (cytoplasm)

12. pyridoxine-5'-phosphate phosphohydrolase [plasma membrane], EC 3.1.3.74
   H2O + Pyridoxine 5'-phosphate -> Phosphate + Pyridoxine  (cytoplasm)

13. ATP:pyridoxal 5'-phosphotransferase [cytosol], EC 2.7.1.35
   ATP + Pyridoxamine -> ADP + Pyridoxamine 5'-phosphate  (cytoplasm)

14. pyridoxamine-5'-phosphate phosphohydrolase [plasma membrane], EC 3.1.3.74
   H2O + Pyridoxamine 5'-phosphate <-> Phosphate + Pyridoxamine  (cytoplasm)

Subsystem: Cofactor and Prosthetic Group Biosynthesis